A KEGG organism pathway
Organism: Pseudomonas solani PSBB082 (Prokaryotes > Bacteria > other Gammaproteobacteria > Pseudomonas)
Projected from a reference pathway through KEGG orthologs, so not all of it need apply to this organism.
Only part of this genome's gene assignments is listed here.

[Reactions]
Palmitoyl-CoA => Hexadecanoic acid. Palmitoyl-CoA + H2O <=> CoA + Hexadecanoic acid (R01274, EC 3.1.2.20). Catalysed by acyl-CoA thioesterase II: tesB (ACSC9U_20780).
Stearoyl-CoA => Oleoyl-CoA. Stearoyl-CoA + 2 Ferrocytochrome b5 + Oxygen + 2 H+ <=> Oleoyl-CoA + 2 Ferricytochrome b5 + 2 H2O (R02222, EC 1.14.19.1). Catalysed by stearoyl-CoA desaturase (Delta-9 desaturase): desA (ACSC9U_24610).
Palmitoyl-CoA => Palmitoleoyl-CoA. Palmitoyl-CoA + 2 Ferrocytochrome b5 + Oxygen + 2 H+ <=> Palmitoleoyl-CoA + 2 Ferricytochrome b5 + 2 H2O (R12173, EC 1.14.19.1). Catalysed by stearoyl-CoA desaturase (Delta-9 desaturase): desA.

This pathway is Biosynthesis of unsaturated fatty acids - Pseudomonas solani PSBB082.
KEGG pathway psob01040
Class: Metabolism > Lipid metabolism
